Beta-alanine metabolism in Klebsiella pneumoniae subsp pneumoniae KPNIH7
Subsystem of AGORA2 Klebsiella pneumoniae subsp pneumoniae KPNIH7, a genome-scale metabolic model of Klebsiella pneumoniae subsp pneumoniae KPNIH7, version 2.01. It holds 8 reactions and 29 genes.
Reactions are grouped by the subsystem they have in other AGORA2 strains.

reaction | equation | compartment | EC | gene rule | PMID
ABUTD: Aminobutyraldehyde Dehydrogenase | 4-Aminobutanal + H2O + NAD+ => 4-Aminobutanoate + 2 H+ + NADH | cytoplasm | 1.2.1.-, 1.2.1.19, 1.2.1.3 | WP_004151568.1 or WP_004150814.1 or WP_004152003.1 or WP_004151035.1 or WP_004151810.1 or WP_004151779.1 or KPNIH7_RS19205 or KPNIH7_RS05260 or KPNIH7_RS25475 or WP_002915818.1 or WP_002901243.1 or KPNIH7_RS21340 or KPNIH7_RS21370 or KPNIH7_RS09110 or WP_002913227.1 or WP_002920570.1 or KPNIH7_RS17885 or WP_002905425.1 or KPNIH7_RS19980 | -
ABUTR: 4-Aminobutyraldehyde:nad[c]+ oxidoreductase | 4-Aminobutanal + H2O + NADP+ <=> 4-Aminobutanoate + 2 H+ + NADPH | cytoplasm | 1.2.1.3 | WP_002901243.1 or WP_002915818.1 or KPNIH7_RS25475 or KPNIH7_RS05260 or KPNIH7_RS19205 or WP_004151810.1 or WP_004151779.1 or WP_004151035.1 or WP_004150814.1 or WP_004152003.1 or WP_004151568.1 | -
ASP1DC: Aspartate 1-Decarboxylase | L-aspartate + H+ => beta-alanine + CO2 | cytoplasm | 4.1.1.11, 4.1.1.15 | 1094167.3.4042.peg | -
BAMHH: beta-Alanyl-N(pai)-methyl-L-histidine hydrolase | Anserine + H2O <=> 3-Methylhistidine + beta-alanine | cytoplasm | - | WP_004152060.1 | -
CEBALAOR: N-(D-1-carboxyethyl)-beta-alanine:NAD+ oxidoreductase(beta-alanine-forming) | beta-Alanopine + H2O + NAD+ <=> beta-alanine + H+ + NADH + Pyruvate | cytoplasm | - | WP_002894255.1 or KPNIH7_RS15285 or KPNIH7_RS00315 or WP_002888320.1 | -
NABALAAH: N-Acetyl-beta-alanine amidohydrolase | H2O + N-Acetyl-beta-alanine <=> Acetate + beta-alanine | cytoplasm | - | KPNIH7_RS16280 or WP_002894747.1 | -
BACOAAL: beta-Alanyl-CoA cmmonia-lyase | beta-Alanyl-CoA <=> H+ + Ammonium + acryloyl-CoA(4-) | cytoplasm | - | WP_004146283.1 or KPNIH7_RS09710 | -
BAMPPALDOX: Beta-Aminopropion Aldehyde:NAD+ Oxidoreductase | beta-Aminopropion aldehyde + H2O + NAD+ => beta-alanine + 2 H+ + NADH | cytoplasm | - | WP_004152003.1 or WP_004150814.1 or WP_004151568.1 or WP_004151779.1 or WP_004151810.1 or WP_004151035.1 or KPNIH7_RS05260 or KPNIH7_RS19205 or WP_002901243.1 or KPNIH7_RS25475 or WP_002915818.1 or KPNIH7_RS19980 | -

Genes: WP_004151568.1, WP_004150814.1, WP_004152003.1, WP_004151035.1, WP_004151810.1, WP_004151779.1, KPNIH7_RS19205, KPNIH7_RS05260, KPNIH7_RS25475, WP_002915818.1, WP_002901243.1, KPNIH7_RS21340, KPNIH7_RS21370, KPNIH7_RS09110, WP_002913227.1, WP_002920570.1, KPNIH7_RS17885, WP_002905425.1, KPNIH7_RS19980, 1094167.3.4042.peg, WP_004146283.1, KPNIH7_RS09710, WP_004152060.1, WP_002894255.1, KPNIH7_RS15285, KPNIH7_RS00315, WP_002888320.1, KPNIH7_RS16280, WP_002894747.1